EMBL GEMs Chryseobacterium solincola DSM 22468: Fatty Acid Degradation
Organism: Chryseobacterium solincola DSM 22468
3 reactions and 4 genes.
The model file names no subsystems; reactions are grouped by the subsystem or pathway that their identifiers have in BiGG, VMH, KEGG or MetaCyc, so a group may be only a fragment of its pathway.

1. Acyl-CoA dehydrogenase (butanoyl-CoA), EC 1.3.99.2
   Crotonoyl-CoA + H+ + NADH -> Butanoyl-CoA + NAD+  (cytosol)
   Genes: WP_039344100.1 or WP_039344192.1 or WP_039344371.1

2. Acyl-CoA dehydrogenase (hexanoyl-CoA), EC 1.3.1.44
   H+ + Trans-Hex-2-enoyl-CoA + NADH -> Hexanoyl-CoA (n-C6:0CoA) + NAD+  (cytosol)
   Genes: WP_039344371.1

3. Fatty acid  CoA ligase  tetradecanoate
   ATP + CoA + Tetradecanoate (n-C14:0) -> AMP + Diphosphate + Tetradecanoyl-CoA (n-C14:0CoA)  (cytosol)
   Genes: WP_039343389.1

Genes: WP_039344100.1, WP_039344192.1, WP_039344371.1, WP_039343389.1